modelTryMod (ZenglerLab/Thauera): Cysteine Metabolism
Organism: an organism or community that the file does not name
11 reactions and 17 genes.

1. Sulfate adenyltransferase (SADT2), EC 2.7.7.4
   ATP + H2O + Sulfate + GTP -> Phosphate + GDP + Diphosphate + Adenosine 5'-phosphosulfate  (cytosol)
   Genes: ((TMZ1T_RS03875) and (TMZ1T_RS03870)) or ((TMZ1T_RS06865) and (TMZ1T_RS06870))

2. Adenylyl-sulfate kinase (ADSK), EC 2.7.1.25
   ATP + Adenosine 5'-phosphosulfate -> H+ + ADP + 3'-Phosphoadenylyl sulfate  (cytosol)
   Genes: TMZ1T_RS06870

3. Phosphoadenylyl-sulfate reductase (thioredoxin) (PAPSR), EC 1.8.4.8
   3'-Phosphoadenylyl sulfate + Reduced thioredoxin -> 2 H+ + Sulfite + Oxidized thioredoxin + Adenosine 3',5'-bisphosphate  (cytosol)
   Genes: (TMZ1T_RS02955) or (TMZ1T_RS03160) or (TMZ1T_RS14735)

4. Sulfite reductase (NADPH2) (SULR), EC 1.8.1.2
   5 H+ + Sulfite + 3 NADPH -> Hydrogen sulfide + 3 NADP+ + 3 H2O  (cytosol)
   Genes: (b2764) and (b2763)

5. Cysteine synthase (CYSS), EC 2.5.1.47, 2.5.1.65
   Hydrogen sulfide + O-Acetyl-L-serine -> H+ + Acetate + L-Cysteine  (cytosol)
   Genes: (TMZ1T_RS02675) or (TMZ1T_RS14490)

6. Cysteine transaminase (CYSTA), EC 2.6.1.1, 2.6.1.3
   2-Oxoglutarate + L-Cysteine -> L-Glutamate + Mercaptopyruvate  (cytosol)
   Genes: TMZ1T_RS11585

7. 3-mercaptopyruvate sulfurtransferase (MCPST), EC 2.8.1.2
   Hydrogen cyanide + Mercaptopyruvate -> H+ + Thiocyanate + Pyruvate  (cytosol)
   Genes: TMZ1T_RS06065

8. Phosphoadenylyl-sulfate reductase (glutaredoxin) (PAPSR2), EC 1.8.4.8
   3'-Phosphoadenylyl sulfate + Glutaredoxin (reduced) -> 2 H+ + Sulfite + Adenosine 3',5'-bisphosphate + Glutaredoxin (oxidized)  (cytosol)
   Genes: (TMZ1T_RS07595) or (TMZ1T_RS07015)

9. Serine O-acetyltransferase (SERAT), EC 2.3.1.30
   L-Serine + Acetyl-CoA <-> O-Acetyl-L-serine + CoA  (cytosol)
   Genes: TMZ1T_RS10920

10. O-acetyl-L-serine sulfhydrylase (SLCYSS), EC 2.5.1.47
   Thiosulfate + O-Acetyl-L-serine -> Acetate + S-Sulfo-L-cysteine  (cytosol)
   Genes: (TMZ1T_RS02675) or (TMZ1T_RS14490)

11. L-cysteine sulfinic acid desulfurase (CYSSADS), EC 4.1.1.12, 4.4.1.1
   2 H+ + 3-Sulfino-L-alanine -> L-Alanine + Sulfur dioxide  (cytosol)
   Genes: TMZ1T_RS09395